Rhodopirellula_europaea_6C_1 (AuReMe/HoloInteract): peptidoglycan biosynthesis I (meso-diaminopimelate containing)
Organism: Rhodopirellula europaea 6C
3 reactions and 4 genes.
The model file names no subsystems; reactions are grouped by the subsystem or pathway that their identifiers have in BiGG, VMH, KEGG or MetaCyc, so a group may be only a fragment of its pathway.

- 2 D-alanine + ATP → H+ + D-alanyl-D-alanine + phosphate + ADP in the cytosol. D-AlanineD-Alanine ligase (ADP-forming), encoded by BSI__Clin_U_DA1__k141_163122_24.
- UDP-N-acetyl-α-D-muramoyl-L-alanyl-D-glutamate + meso-diaminopimelate + ATP → H+ + UDP-N-acetyl-α-D-muramoyl-L-alanyl-γ-D-glutamyl-meso-2,6-diaminopimelate + phosphate + ADP in the cytosol. UDP-N-acetylmuramoyl-L-alanyl-D-glutamate:meso-2,6-, encoded by (BSI__Clin_U_DA1__k141_92625_19) or (BSI__Clin_U_DA1__k141_40653_25).
- NADP+ + UDP-N-acetyl-α-D-muramate ⇌ H+ + NADPH + UDP-N-acetyl-α-D-glucosamine-enolpyruvate in the cytosol. UDP-N-acetylmuramate:NADP+ oxidoreductase, encoded by BSI__Clin_U_DA1__k141_160086_33.

Genes: BSI__Clin_U_DA1__k141_163122_24, BSI__Clin_U_DA1__k141_92625_19, BSI__Clin_U_DA1__k141_40653_25, BSI__Clin_U_DA1__k141_160086_33